ArabidopsisCoreModel (ankueken/concordant_complexes): transport
Organism: Arabidopsis thaliana
124 reactions.

reaction | equation | compartment | EC | gene rule | PMID
Tr_SO4: SO4 diffusion | Sulfate [cytosol] <=> Sulfate [chloroplast] | several | - | unknown gene | -
Tr_NO2: NO2 transporter | Nitrite [cytosol] => Nitrite [chloroplast] | several | - | unknown gene | -
Tr_NTT: Nucleotide transporter | ADP [chloroplast] + Orthophosphate [chloroplast] + ATP [cytosol] => ATP [chloroplast] + ADP [cytosol] + Orthophosphate [cytosol] | several | - | unknown gene | -
Tr_AAC: ADP/ATP carrier | ADP [cytosol] + Orthophosphate [cytosol] + ATP [mitochondria] => ATP [cytosol] + ADP [mitochondria] + Orthophosphate [mitochondria] | several | - | unknown gene | -
Tr_BT11: Brittle1 protein transporter | Adenosine 5-phosphate [chloroplast] => Adenosine 5-phosphate [cytosol] | several | - | unknown gene | -
Tr_NDT1: NAD transporter | NAD+ [cytosol] + Adenosine 5-phosphate [chloroplast] <=> NAD+ [chloroplast] + Adenosine 5-phosphate [cytosol] | several | - | unknown gene | -
Tr_BT12: Brittle1 protein transporter | ADP [chloroplast] => ADP [cytosol] | several | - | unknown gene | -
Tr_BT13: Brittle1 protein transporter | ATP [chloroplast] => ATP [cytosol] | several | - | unknown gene | -
Tr_NDT2: NAD transporter | ADP [chloroplast] + NAD+ [cytosol] <=> ADP [cytosol] + NAD+ [chloroplast] | several | - | unknown gene | -
Tr_TPT1: TP/Pi translocator | 3-Phosphoglycerate [chloroplast] + Orthophosphate [cytosol] <=> Orthophosphate [chloroplast] + 3-Phosphoglycerate [cytosol] | several | - | unknown gene | -
Tr_TPT2: TP/Pi translocator | Glyceraldehyde 3-phosphate [chloroplast] + Orthophosphate [cytosol] <=> Orthophosphate [chloroplast] + Glyceraldehyde 3-phosphate [cytosol] | several | - | unknown gene | -
Tr_TPT3: TP/Pi translocator | Dihydroxyacetone phosphate [chloroplast] + Orthophosphate [cytosol] <=> Orthophosphate [chloroplast] + Dihydroxyacetone phosphate [cytosol] | several | - | unknown gene | -
Tr_PPT: PEP/Pi translocator | Orthophosphate [chloroplast] + Phosphoenolpyruvate [cytosol] => Orthophosphate [cytosol] + Phosphoenolpyruvate [chloroplast] | several | - | unknown gene | -
Tr_GCA1: GCA/GCEA shuffle | Glycolate [chloroplast] => Glycolate [cytosol] | several | - | unknown gene | -
Tr_GCA2: GCA diffusion | Glycolate [cytosol] <=> Glycolate [peroxisome] | several | - | unknown gene | -
Tr_GCEA1: GCA/GCEA shuffle | Glycerate [cytosol] => Glycerate [chloroplast] | several | - | unknown gene | -
Tr_GPT1: G6P exporter | Orthophosphate [chloroplast] + Glucose 6-phosphate [cytosol] => Glucose 6-phosphate [chloroplast] + Orthophosphate [cytosol] | several | - | unknown gene | -
Tr_pGlc: Glc transporter | Glucose [chloroplast] => Glucose [cytosol] | several | - | unknown gene | -
Tr_Mex1: Mas exporter | Maltose [chloroplast] => Maltose [cytosol] | several | - | unknown gene | -
Tr_PLT5: Polyol transporter 5 | Ribose [cytosol] => Ribose [chloroplast] | several | - | unknown gene | -
Tr_DIC2: Dicarboxylate carrier | Orthophosphate [mitochondria] + Succinate [cytosol] <=> Orthophosphate [cytosol] + Succinate [mitochondria] | several | - | unknown gene | -
Tr_DTC4A: Di-/ri-carboxylate carrier | Citrate [mitochondria] + Succinate [cytosol] <=> Succinate [mitochondria] + Citrate [cytosol] | several | - | unknown gene | -
Tr_DTC1A: Di-/ri-carboxylate carrier | Citrate [mitochondria] + alpha-Ketoglutarate, 2-Oxoglutarate [cytosol] <=> alpha-Ketoglutarate, 2-Oxoglutarate [mitochondria] + Citrate [cytosol] | several | - | unknown gene | -
Tr_DTC2A: Di-/ri-carboxylate carrier | Malate [cytosol] + Citrate [mitochondria] <=> Malate [mitochondria] + Citrate [cytosol] | several | - | unknown gene | -
Tr_DTC3A: Di-/ri-carboxylate carrier | Oxaloacetate [cytosol] + Citrate [mitochondria] <=> Oxaloacetate [mitochondria] + Citrate [cytosol] | several | - | unknown gene | -
Tr_DTC3B: Di-/ri-carboxylate carrier | Oxaloacetate [cytosol] + Isocitrate [mitochondria] <=> Oxaloacetate [mitochondria] + Isocitrate [cytosol] | several | - | unknown gene | -
Tr_DTC3C: Di-/ri-carboxylate carrier | Oxaloacetate [cytosol] + cis-Aconitate [mitochondria] <=> Oxaloacetate [mitochondria] + cis-Aconitate [cytosol] | several | - | unknown gene | -
Tr_DTC1C: Di-/ri-carboxylate carrier | cis-Aconitate [mitochondria] + alpha-Ketoglutarate, 2-Oxoglutarate [cytosol] <=> alpha-Ketoglutarate, 2-Oxoglutarate [mitochondria] + cis-Aconitate [cytosol] | several | - | unknown gene | -
Tr_DTC1B: Di-/ri-carboxylate carrier | Isocitrate [mitochondria] + alpha-Ketoglutarate, 2-Oxoglutarate [cytosol] <=> alpha-Ketoglutarate, 2-Oxoglutarate [mitochondria] + Isocitrate [cytosol] | several | - | unknown gene | -
Tr_DTC2B: Di-/ri-carboxylate carrier | Malate [cytosol] + Isocitrate [mitochondria] <=> Malate [mitochondria] + Isocitrate [cytosol] | several | - | unknown gene | -
Tr_DIC1: Dicarboxylate carrier | Malate [cytosol] + Orthophosphate [mitochondria] <=> Orthophosphate [cytosol] + Malate [mitochondria] | several | - | unknown gene | -
Tr_DTC2C: Di-/ri-carboxylate carrier | Malate [cytosol] + cis-Aconitate [mitochondria] <=> Malate [mitochondria] + cis-Aconitate [cytosol] | several | - | unknown gene | -
Tr_DTC4C: Di-/ri-carboxylate carrier | cis-Aconitate [mitochondria] + Succinate [cytosol] <=> Succinate [mitochondria] + cis-Aconitate [cytosol] | several | - | unknown gene | -
Tr_DTC4B: Di-/ri-carboxylate carrier | Isocitrate [mitochondria] + Succinate [cytosol] <=> Succinate [mitochondria] + Isocitrate [cytosol] | several | - | unknown gene | -
Tr_SFC: SCA/Fum carrier | Fumarate [mitochondria] + Succinate [cytosol] => Succinate [mitochondria] + Fumarate [cytosol] | several | - | unknown gene | -
Tr_BAT15: B0,+-type amino acid transporter 1 | GABA, 4-Aminobutyrate [cytosol] <=> GABA, 4-Aminobutyrate [mitochondria] | several | - | unknown gene | -
Tr_ProU: Pro uniporter | Proline [cytosol] => Proline [mitochondria] | several | - | unknown gene | -
Tr_P5C1: P5C exporter | 1-Pyrroline-5-carboxylate [chloroplast] => 1-Pyrroline-5-carboxylate [cytosol] | several | - | unknown gene | -
Tr_P5C2: P5C exporter | 1-Pyrroline-5-carboxylate [mitochondria] => 1-Pyrroline-5-carboxylate [cytosol] | several | - | unknown gene | -
Tr_Fum: Fum exporter | Fumarate [chloroplast] => Fumarate [cytosol] | several | - | unknown gene | -
Tr_HCys: H-Cys exporter | Homocysteine [chloroplast] => Homocysteine [cytosol] | several | - | unknown gene | -
Tr_ORO: ORO exporter | Orotate [mitochondria] => Orotate [cytosol] | several | - | unknown gene | -
Tr_DHO1: DHO shuffle | Dihydroorotate [chloroplast] => Dihydroorotate [cytosol] | several | - | unknown gene | -
Tr_DHO2: DHO shuffle | Dihydroorotate [cytosol] => Dihydroorotate [mitochondria] | several | - | unknown gene | -
Tr_O2h: O2 diffusion | O2, oxygen [cytosol] <=> O2, oxygen [chloroplast] | several | - | unknown gene | -
Tr_O2m: O2 diffusion | O2, oxygen [cytosol] <=> O2, oxygen [mitochondria] | several | - | unknown gene | -
Tr_O2p: O2 diffusion | O2, oxygen [cytosol] <=> O2, oxygen [peroxisome] | several | - | unknown gene | -
Tr_CO2h: CO2 diffusion | CO2, carbon dioxide [cytosol] <=> CO2, carbon dioxide [chloroplast] | several | - | unknown gene | -
Tr_CO2m: CO2 diffusion | CO2, carbon dioxide [cytosol] <=> CO2, carbon dioxide [mitochondria] | several | - | unknown gene | -
Tr_H2Oh: H2O diffusion | H2O, water [cytosol] <=> H2O, water [chloroplast] | several | - | unknown gene | -
Tr_H2Om: H2O diffusion | H2O, water [cytosol] <=> H2O, water [mitochondria] | several | - | unknown gene | -
Tr_H2Op: H2O diffusion | H2O, water [cytosol] <=> H2O, water [peroxisome] | several | - | unknown gene | -
Tr_Hp: Proton diffusion | H+, proton [cytosol] <=> H+, proton [peroxisome] | several | - | unknown gene | -
Tr_Asn1: Asn diffusion | Asparagine [cytosol] <=> H+, proton [peroxisome] + Asparagine [peroxisome] | several | - | unknown gene | -
Tr_Gln: Gln diffusion | Glutamine [cytosol] <=> H+, proton [peroxisome] + Glutamine [peroxisome] | several | - | unknown gene | -
Tr_NH41: NH4 diffusion | Ammonia [cytosol] <=> Ammonia [chloroplast] | several | - | unknown gene | -
Tr_NH42: NH4 diffusion | Ammonia [cytosol] <=> Ammonia [mitochondria] | several | - | unknown gene | -
Tr_H2S1: H2S diffusion | Hydrogen sulfide [cytosol] <=> Hydrogen sulfide [chloroplast] | several | - | unknown gene | -
Tr_H2S2: H2S diffusion | Hydrogen sulfide [cytosol] <=> Hydrogen sulfide [mitochondria] | several | - | unknown gene | -
Tr_AC1: AC diffusion | Acetate [cytosol] <=> Acetate [chloroplast] | several | - | unknown gene | -
Tr_AC2: AC diffusion | Acetate [cytosol] <=> Acetate [mitochondria] | several | - | unknown gene | -
Tr_Pyr1: Pyr diffusion | Pyruvate [cytosol] <=> Pyruvate [chloroplast] | several | - | unknown gene | -
Tr_Pyr2: Pyr diffusion | Pyruvate [cytosol] <=> Pyruvate [mitochondria] | several | - | unknown gene | -
Tr_Pyr3: Pyr diffusion | Pyruvate [cytosol] <=> Pyruvate [peroxisome] | several | - | unknown gene | -
Tr_GCEA2: GCEA diffusion | Glycerate [cytosol] <=> Glycerate [peroxisome] | several | - | unknown gene | -
Tr_OAA: OAA diffusion | Oxaloacetate [cytosol] <=> Oxaloacetate [peroxisome] | several | - | unknown gene | -
Tr_KG: KG diffusion | alpha-Ketoglutarate, 2-Oxoglutarate [cytosol] <=> alpha-Ketoglutarate, 2-Oxoglutarate [peroxisome] | several | - | unknown gene | -
Tr_Asp: Asp diffusion | Aspartate [cytosol] <=> Aspartate [peroxisome] | several | - | unknown gene | -
Tr_Cys: Cys diffusion | Cysteine [cytosol] <=> Cysteine [peroxisome] | several | - | unknown gene | -
Tr_Gly: Gly diffusion | Glycine [cytosol] <=> Glycine [peroxisome] | several | - | unknown gene | -
Tr_Met1: Met diffusion | Methionine [cytosol] <=> Methionine [peroxisome] | several | - | unknown gene | -
Tr_Pro1: Pro diffusion | Proline [cytosol] <=> Proline [peroxisome] | several | - | unknown gene | -
Tr_Ala2: Ala exporter | Alanine [chloroplast] => Alanine [cytosol] | several | - | unknown gene | -
Tr_BAT11: B0,+-type amino acid transporter 1 | Alanine [cytosol] <=> Alanine [mitochondria] | several | - | unknown gene | -
Tr_Ala1: Ala diffusion | Alanine [cytosol] <=> Alanine [peroxisome] | several | - | unknown gene | -
Tr_Arg2: Arg exporter | Arginine [chloroplast] => Arginine [cytosol] | several | - | unknown gene | -
Tr_BAT12: B0,+-type amino acid transporter 1 | Arginine [cytosol] <=> Arginine [mitochondria] | several | - | unknown gene | -
Tr_BAC1: Basic amino acid carriers | Arginine [cytosol] + Histidine [mitochondria] => Arginine [mitochondria] + Histidine [cytosol] | several | - | unknown gene | -
Tr_His1: His diffusion | Histidine [cytosol] <=> Histidine [peroxisome] | several | - | unknown gene | -
Tr_His3: His importer | Histidine [cytosol] => Histidine [mitochondria] | several | - | unknown gene | -
Tr_BAC2: Basic amino acid carriers | Arginine [cytosol] + Lysine [mitochondria] => Arginine [mitochondria] + Lysine [cytosol] | several | - | unknown gene | -
Tr_BAT14: B0,+-type amino acid transporter 1 | Lysine [cytosol] <=> Lysine [mitochondria] | several | - | unknown gene | -
Tr_Lys1: Lys diffusion | Lysine [cytosol] <=> Lysine [peroxisome] | several | - | unknown gene | -
Tr_Arg1: Arg diffusion | Arginine [cytosol] <=> Arginine [peroxisome] | several | - | unknown gene | -
Tr_Asn2: Asn importer | Asparagine [cytosol] => H+, proton [chloroplast] + Asparagine [chloroplast] | several | - | unknown gene | -
Tr_PRPP: PRPP exporter | H+, proton [chloroplast] + 5-Phosphoribosyl 1-pyrophosphate [chloroplast] => 5-Phosphoribosyl 1-pyrophosphate [cytosol] | several | - | unknown gene | -
Tr_Asn3: Asn importer | Asparagine [cytosol] => Asparagine [mitochondria] | several | - | unknown gene | -
Tr_His2: His exporter | Histidine [chloroplast] => Histidine [cytosol] | several | - | unknown gene | -
Tr_Ile2: Ile exporter | Isoleucine [chloroplast] => Isoleucine [cytosol] | several | - | unknown gene | -
Tr_Ile1: Ile diffusion | Isoleucine [cytosol] <=> Isoleucine [peroxisome] | several | - | unknown gene | -
Tr_Ile3: Ile importer | Isoleucine [cytosol] => Isoleucine [mitochondria] | several | - | unknown gene | -
Tr_Leu2: Leu exporter | Leucine [chloroplast] => Leucine [cytosol] | several | - | unknown gene | -
Tr_Leu1: Leu diffusion | Leucine [cytosol] <=> Leucine [peroxisome] | several | - | unknown gene | -
Tr_Leu3: Leu importer | Leucine [cytosol] => Leucine [mitochondria] | several | - | unknown gene | -
Tr_Lys2: Lys exporter | Lysine [chloroplast] => Lysine [cytosol] | several | - | unknown gene | -
Tr_Met2: Met importer | Methionine [cytosol] => Methionine [chloroplast] | several | - | unknown gene | -
Tr_Met3: Met importer | Methionine [cytosol] => Methionine [mitochondria] | several | - | unknown gene | -
Tr_Phe2: Phe exporter | Phenylalanine [chloroplast] => Phenylalanine [cytosol] | several | - | unknown gene | -
Tr_Phe1: Phe diffusion | Phenylalanine [cytosol] <=> Phenylalanine [peroxisome] | several | - | unknown gene | -
Tr_Phe3: Phe importer | Phenylalanine [cytosol] => Phenylalanine [mitochondria] | several | - | unknown gene | -
Tr_Pro2: Pro importer | Proline [cytosol] => Proline [chloroplast] | several | - | unknown gene | -
Tr_Ser2: Ser exporter | Serine [chloroplast] => Serine [cytosol] | several | - | unknown gene | -
Tr_Ser1: Ser diffusion | Serine [cytosol] <=> Serine [peroxisome] | several | - | unknown gene | -
Tr_Ser3: Ser importer | Serine [cytosol] => Serine [mitochondria] | several | - | unknown gene | -
Tr_GlySer: Gly/Ser shuffle | Serine [mitochondria] + Glycine [cytosol] => Glycine [mitochondria] + Serine [cytosol] | several | - | unknown gene | -
Tr_Thr2: Thr exporter | Threonine [chloroplast] => Threonine [cytosol] | several | - | unknown gene | -
Tr_Thr1: Thr diffusion | Threonine [cytosol] <=> Threonine [peroxisome] | several | - | unknown gene | -
Tr_Thr3: Thr importer | Threonine [cytosol] => Threonine [mitochondria] | several | - | unknown gene | -
Tr_Trp2: Trp exporter | Tryptophan [chloroplast] => Tryptophan [cytosol] | several | - | unknown gene | -
Tr_Trp1: Trp diffusion | Tryptophan [cytosol] <=> Tryptophan [peroxisome] | several | - | unknown gene | -
Tr_Trp3: Trp importer | Tryptophan [cytosol] => Tryptophan [mitochondria] | several | - | unknown gene | -
Tr_Tyr2: Tyr exporter | Tyrosine [chloroplast] => Tyrosine [cytosol] | several | - | unknown gene | -
Tr_Tyr1: Tyr diffusion | Tyrosine [cytosol] <=> Tyrosine [peroxisome] | several | - | unknown gene | -
Tr_Tyr3: Tyr importer | Tyrosine [cytosol] => Tyrosine [mitochondria] | several | - | unknown gene | -
Tr_Val2: Val exporter | Valine [chloroplast] => Valine [cytosol] | several | - | unknown gene | -
Tr_Val1: Val diffusion | Valine [cytosol] <=> Valine [peroxisome] | several | - | unknown gene | -
Tr_Val3: Val importer | Valine [cytosol] => Valine [mitochondria] | several | - | unknown gene | -
Tr_DIT1: Dicarboxylate transporter | Malate [chloroplast] + alpha-Ketoglutarate, 2-Oxoglutarate [cytosol] => Malate [cytosol] + alpha-Ketoglutarate, 2-Oxoglutarate [chloroplast] | several | - | unknown gene | -
Tr_DIT2: Dicarboxylate transporter | Malate [cytosol] + Glutamate [chloroplast] => Malate [chloroplast] + Glutamate [cytosol] | several | - | unknown gene | -
Tr_BAT13: B0,+-type amino acid transporter 1 | Glutamate [cytosol] <=> Glutamate [mitochondria] | several | - | unknown gene | -
Tr_ProA: Pro/Glu antiporter | Glutamate [mitochondria] + Proline [cytosol] => Glutamate [cytosol] + Proline [mitochondria] | several | - | unknown gene | -
Tr_Glu1: Glu diffusion | Glutamate [cytosol] <=> Glutamate [peroxisome] | several | - | unknown gene | -
Tr_Glu2: Glu importer | Glutamate [cytosol] => Glutamate [chloroplast] | several | - | unknown gene | -
Tr_Mal: Mal diffusion | Malate [cytosol] <=> Malate [peroxisome] | several | - | unknown gene | -